autoinducer AI-2 degradation in an organism or community that the file does not name
Subsystem of unknown_taxon_SEED_model (freiburgermsu/CommScores), a genome-scale metabolic model of an organism or community that the file does not name. It holds 3 reactions and 6 genes.
The model file names no subsystems; reactions are grouped by the subsystem or pathway that their identifiers have in BiGG, VMH, KEGG or MetaCyc, so a group may be only a fragment of its pathway.

1. RXN0-5461, EC 2.7.1.189
   ATP + 4-5-dihydroxy-2-3-pentanedione → ADP + H+ + (2S)-2-hydroxy-3,4-dioxopentyl phosphate  (cytosol)
   Genes: LA_S10_assembly.RAST.CDS.3094 or LA_S10_assembly.RAST.CDS.3094_mRNA

2. rxn48389_c0, EC 5.3.1.32
   (2S)-2-hydroxy-3,4-dioxopentyl phosphate → 3-hydroxy-1-phosphooxypentane-2,4-dione  (cytosol)
   Genes: LA_S10_assembly.RAST.CDS.3101 or LA_S10_assembly.RAST.CDS.3101_mRNA

3. rxn46396_c0, EC 2.3.1.245
   CoA + 3-hydroxy-1-phosphooxypentane-2,4-dione → Acetyl-CoA + Glycerone-phosphate  (cytosol)
   Genes: LA_S10_assembly.RAST.CDS.3100 or LA_S10_assembly.RAST.CDS.3100_mRNA

Genes: LA_S10_assembly.RAST.CDS.3094, LA_S10_assembly.RAST.CDS.3094_mRNA, LA_S10_assembly.RAST.CDS.3100, LA_S10_assembly.RAST.CDS.3100_mRNA, LA_S10_assembly.RAST.CDS.3101, LA_S10_assembly.RAST.CDS.3101_mRNA